One subsystem of KBase model GCF_001922025.1, a genome-scale metabolic model of Lentilactobacillus parabuchneri: 3 reactions and 3 genes.
The model file names no subsystems; reactions are grouped by the subsystem or pathway that their identifiers have in BiGG, VMH, KEGG or MetaCyc, so a group may be only a fragment of its pathway.

- NAD + 3-Hydroxyisobutyrate ⇌ NADH + H+ + 3-Oxo-2-methylpropanoate in the cytosol. 3-Hydroxy-2-methylpropanoate:NAD+ oxidoreductase (EC 1.1.1.31), encoded by FAM21731_RS04800 and FAM21731_RS09345 and FAM21731_RS05335. KEGG R02047.
- NADH + H+ + Dimethylacryloyl-CoA → NAD + Isovaleryl-CoA in the cytosol. acyl-CoA dehydrogenase (isovaleryl-CoA) (EC 1.3.99.10), no gene assigned.
- NAD + 2-Isopropylmalate → NADH + CO2 + 4MOP in the cytosol. 3-isopropylmalate dehydrogenase, no gene assigned.

Subsystem: Valine, leucine, and isoleucine metabolism